Lysine degradation in Clostridiales bacterium
Subsystem of . (ModelSEED/MicrobiomeNotebooks), a genome-scale metabolic model of Clostridiales bacterium. It holds 5 reactions and 2 genes.
The model file names no subsystems; reactions are grouped by the subsystem or pathway that their identifiers have in BiGG, VMH, KEGG or MetaCyc, so a group may be only a fragment of its pathway.

- L-Lysine ⇌ L-beta-Lysine in the cytosol. L-Lysine 2,3-aminomutase (EC 5.4.3.2), encoded by JCPJNN_16010.
- 2-Oxo-6-aminocaproate → H2O + H+ + delta1-Piperideine-2-carboxylate in the cytosol. 6-Amino-2-oxohexanoate cyclation, no gene assigned.
- 2-Oxoglutarate + 5-Aminopentanoate → L-Glutamate + 5-Oxopentanoate in the cytosol. 5-Aminopentanoate:2-oxoglutarate aminotransferase (EC 2.6.1.48), no gene assigned.
- 5-Oxopentanoate + H2O + NAD → Glutarate + NADH + 2 H+ in the cytosol. glutarate-semialdehyde:NAD+ oxidoreductase (EC 1.2.1.20), encoded by JCPJNN_09135.
- L-Lysine → D-Lysine in the cytosol. lysine racemase (EC 5.1.1.5, 5.1.1.9), no gene assigned.